One subsystem of Enterobacter-Hormaechei (paromita98/RECONSTRUCTION-OF-GENOME-SCALE-METABOLIC-MODEL), a genome-scale metabolic model of Enterobacter hormaechei: 46 reactions and 4 genes.

1. Succinyl-CoA:acetyl-CoA C-acyltransferase, EC 2.3.1.16
   CoA + 3-Oxoadipyl-CoA → Acetyl-CoA + Succinyl-CoA  (cytosol)
   Genes: NZ_CP035385_1_2227437_2228636 or NZ_CP035385_1_3798799_3797633

2. acetyl-CoA:propanoyl-CoA 2-C-acetyltransferase, EC 2.3.1.16
   Acetyl-CoA + Propionyl-CoA ⇌ CoA + 2-Methylacetoacetyl-CoA  (cytosol)
   Genes: NZ_CP035385_1_2227437_2228636 or NZ_CP035385_1_3798799_3797633

3. butanoyl-CoA:acetyl-CoA C-butanoyltransferase, EC 2.3.1.16, 2.3.1.9
   Acetyl-CoA + Butyryl-CoA ⇌ CoA + 3-Oxohexanoyl-CoA  (cytosol)
   Genes: NZ_CP035385_1_2227437_2228636 or NZ_CP035385_1_3798799_3797633

4. Octanoyl-CoA:acetyl-CoA C-acyltransferase, EC 2.3.1.16
   Acetyl-CoA + Octanoyl-CoA ⇌ CoA + 3-Oxodecanoyl-CoA  (cytosol)
   Genes: NZ_CP035385_1_2227437_2228636 or NZ_CP035385_1_3798799_3797633

5. myristoyl-CoA:acetylCoA C-myristoyltransferase, EC 2.3.1.16
   Acetyl-CoA + Myristoyl-CoA ⇌ CoA + 3-Oxopalmitoyl-CoA  (cytosol)
   Genes: NZ_CP035385_1_2227437_2228636 or NZ_CP035385_1_3798799_3797633

6. Decanoyl-CoA:acetyl-CoA C-acyltransferase, EC 2.3.1.16
   Acetyl-CoA + Decanoyl-CoA ⇌ CoA + 3-Oxododecanoyl-CoA  (cytosol)
   Genes: NZ_CP035385_1_2227437_2228636 or NZ_CP035385_1_3798799_3797633

7. Hexanoyl-CoA:acetyl-CoA C-acyltransferase, EC 2.3.1.16
   Acetyl-CoA + Hexanoyl-CoA ⇌ CoA + 3-Oxooctanoyl-CoA  (cytosol)
   Genes: NZ_CP035385_1_2227437_2228636 or NZ_CP035385_1_3798799_3797633

8. rxn03796, EC 2.3.1.16
   CoA + Benzoyl acetyl-CoA ⇌ H+ + Acetyl-CoA + Benzoyl-CoA  (cytosol)
   Genes: NZ_CP035385_1_2227437_2228636 or NZ_CP035385_1_3798799_3797633

9. Acyl-CoA:acetyl-CoA C-acyltransferase, EC 2.3.1.16
   Acetyl-CoA + Acyl-CoA ⇌ CoA + 3-Oxoacyl-CoA  (cytosol)
   Genes: NZ_CP035385_1_2227437_2228636 or NZ_CP035385_1_3798799_3797633

10. Lauroyl-CoA:acetyl-CoA C-acyltransferase, EC 2.3.1.16
   Acetyl-CoA + Lauroyl-CoA ⇌ CoA + 3-Oxotetradecanoyl-CoA  (cytosol)
   Genes: NZ_CP035385_1_2227437_2228636 or NZ_CP035385_1_3798799_3797633

11. rxn07681, EC 2.3.1.16
   Acetyl-CoA + OPC6-CoA ⇌ CoA + 3-Oxo-OPC8-CoA  (cytosol)
   Genes: NZ_CP035385_1_2227437_2228636 or NZ_CP035385_1_3798799_3797633

12. rxn07685, EC 2.3.1.16
   Acetyl-CoA + OPC4-CoA ⇌ CoA + 3-Oxo-OPC6-CoA  (cytosol)
   Genes: NZ_CP035385_1_2227437_2228636 or NZ_CP035385_1_3798799_3797633

13. rxn07689, EC 2.3.1.16
   Acetyl-CoA + (+)-7-Isojasmonic acid CoA ⇌ CoA + 3-Oxo-OPC4-CoA  (cytosol)
   Genes: NZ_CP035385_1_2227437_2228636 or NZ_CP035385_1_3798799_3797633

14. rxn07727, EC 2.3.1.16
   Acetyl-CoA + (4Z,7Z,10Z,13Z,16Z,19Z)-Docosahexaenoyl-CoA ⇌ CoA + (6Z,9Z,12Z,15Z,18Z,21Z)-3-Oxotetracosahexa-6,9,12,15,18,21-enoyl-CoA  (cytosol)
   Genes: NZ_CP035385_1_2227437_2228636 or NZ_CP035385_1_3798799_3797633

15. rxn07743, EC 2.3.1.16
   Acetyl-CoA + (4Z,7Z,10Z,13Z,16Z)-Docosapentaenoyl-CoA ⇌ CoA + (6Z,9Z,12Z,15Z,18Z)-3-Oxotetracosapenta-6,9,12,15,18-enoyl-CoA  (cytosol)
   Genes: NZ_CP035385_1_2227437_2228636 or NZ_CP035385_1_3798799_3797633

16. 7-methyl-3-oxo-6-octenoyl-CoA:acetyl-CoA C-acyltransferase, EC 2.3.1.16
   CoA + 7-Methyl-3-oxo-6-octenoyl-CoA ⇌ Acetyl-CoA + 5-Methylhex-4-enoyl-CoA  (cytosol)
   Genes: NZ_CP035385_1_2227437_2228636 or NZ_CP035385_1_3798799_3797633

17. 3-methylcrotonyl-CoA:acetyl-CoA C-acyltransferase, EC 2.3.1.16
   CoA + 5-Methyl-3-oxo-4-hexenoyl-CoA ⇌ H+ + Acetyl-CoA + Dimethylacryloyl-CoA  (cytosol)
   Genes: NZ_CP035385_1_2227437_2228636 or NZ_CP035385_1_3798799_3797633

18. 3-Hydroxyisopentyl-CoA hydro-lyase, EC 4.2.1.17
   3-Hydroxyisovaleryl-CoA ⇌ H2O + H+ + Dimethylacryloyl-CoA  (cytosol)
   Genes: NZ_CP035385_1_3338516_3336381 or NZ_CP035385_1_4609742_4611928

19. 3-Hydroxypropionyl-CoA hydro-lyase, EC 4.2.1.17
   3-Hydroxypropanoyl-CoA ⇌ H2O + Acrylyl-CoA  (cytosol)
   Genes: NZ_CP035385_1_3338516_3336381 or NZ_CP035385_1_4609742_4611928

20. (S)-3-Hydroxydodecanoyl-CoA hydro-lyase, EC 4.2.1.17
   (S)-3-Hydroxydodecanoyl-CoA ⇌ H2O + (2E)-Dodecenoyl-CoA  (cytosol)
   Genes: NZ_CP035385_1_3338516_3336381 or NZ_CP035385_1_4609742_4611928

21. (2S,3S)-3-Hydroxy-2-methylbutanoyl-CoA hydro-liase, EC 4.2.1.17
   2-methyl-3-hydroxy-butyryl-CoA ⇌ H2O + Tiglyl-CoA  (cytosol)
   Genes: NZ_CP035385_1_3338516_3336381 or NZ_CP035385_1_4609742_4611928

22. Enoyl-CoA-hydratase-1, EC 4.2.1.17
   H2O + H+ + Tiglyl-CoA ⇌ 3-Hydroxy-2-methyl-butyryl-CoA  (cytosol)
   Genes: NZ_CP035385_1_3338516_3336381 or NZ_CP035385_1_4609742_4611928

23. (S)-3-Hydroxyisobutyryl-CoA hydro-lyase, EC 4.2.1.17
   H2O + Methacrylyl-CoA ⇌ (S)-3-Hydroxyisobutyryl-CoA  (cytosol)
   Genes: NZ_CP035385_1_3338516_3336381 or NZ_CP035385_1_4609742_4611928

24. (S)-3-Hydroxyhexadecanoyl-CoA hydro-lyase, EC 4.2.1.17
   (S)-3-Hydroxyhexadecanoyl-CoA ⇌ H2O + (2E)-Hexadecenoyl-CoA  (cytosol)
   Genes: NZ_CP035385_1_3338516_3336381 or NZ_CP035385_1_4609742_4611928

25. (S)-3-Hydroxytetradecanoyl-CoA hydro-lyase, EC 4.2.1.17
   (S)-3-Hydroxytetradecanoyl-CoA ⇌ H2O + (2E)-Tetradecenoyl-CoA  (cytosol)
   Genes: NZ_CP035385_1_3338516_3336381 or NZ_CP035385_1_4609742_4611928

26. (S)-Hydroxydecanoyl-CoA hydro-lyase, EC 4.2.1.17
   (S)-Hydroxydecanoyl-CoA ⇌ H2O + (2E)-Decenoyl-CoA  (cytosol)
   Genes: NZ_CP035385_1_3338516_3336381 or NZ_CP035385_1_4609742_4611928

27. (S)-Hydroxyoctanoyl-CoA hydro-lyase, EC 4.2.1.17
   (S)-Hydroxyoctanoyl-CoA ⇌ H2O + (2E)-Octenoyl-CoA  (cytosol)
   Genes: NZ_CP035385_1_3338516_3336381 or NZ_CP035385_1_4609742_4611928

28. (S)-Hydroxyhexanoyl-CoA hydro-lyase, EC 4.2.1.17
   (S)-Hydroxyhexanoyl-CoA ⇌ H2O + (2E)-Hexenoyl-CoA  (cytosol)
   Genes: NZ_CP035385_1_3338516_3336381 or NZ_CP035385_1_4609742_4611928

29. acetyl-CoA C-acyltransferase, putative / 3-ketoacyl-CoA thiolase, putative, EC 2.3.1.16
   CoA + 3alpha,7alpha-Dihydroxy-5beta-24-oxocholestanoyl-CoA → Propionyl-CoA + Chenodeoxyglycocholoyl-CoA  (cytosol)
   Genes: NZ_CP035385_1_2227437_2228636 or NZ_CP035385_1_3798799_3797633

30. cis-2-Methyl-5-isopropylhexa-2,5-dienoyl-CoA hydro-lyase, EC 4.2.1.17
   H2O + cis-2-Methyl-5-isopropylhexa-2,5-dienoyl-CoA ⇌ 3-Hydroxy-2,6-dimethyl-5-methylene-heptanoyl-CoA  (cytosol)
   Genes: NZ_CP035385_1_3338516_3336381 or NZ_CP035385_1_4609742_4611928

31. trans-2-Methyl-5-isopropylhexa-2,5-dienoyl-CoA hydro-lyase, EC 4.2.1.17
   H2O + trans-2-Methyl-5-isopropylhexa-2,5-dienoyl-CoA ⇌ 3-Hydroxy-2,6-dimethyl-5-methylene-heptanoyl-CoA  (cytosol)
   Genes: NZ_CP035385_1_3338516_3336381 or NZ_CP035385_1_4609742_4611928

32. (3S)-3-hydroxyacyl-CoA hydro-lyase, EC 4.2.1.17
   H2O + 5-Carboxy-2-pentenoyl-CoA ⇌ H+ + (3S)-3-Hydroxyadipyl-CoA  (cytosol)
   Genes: NZ_CP035385_1_3338516_3336381 or NZ_CP035385_1_4609742_4611928

33. (3S)-3-Hydroxyacyl-CoA hydro-lyase, EC 4.2.1.17
   (S)-3-Hydroxyacyl-CoA ⇌ H2O + trans-2-Enoyl-CoA  (cytosol)
   Genes: NZ_CP035385_1_3338516_3336381 or NZ_CP035385_1_4609742_4611928

34. (3R)-3-Hydroxyacyl-CoA hydro-lyase, EC 4.2.1.17
   (R)-3-Hydroxyacyl-CoA ⇌ H2O + cis-2,3-Dehydroacyl-CoA  (cytosol)
   Genes: NZ_CP035385_1_3338516_3336381 or NZ_CP035385_1_4609742_4611928

35. rxn07679, EC 4.2.1.17
   3-Hydroxy-OPC8-CoA ⇌ H2O + trans-2-Enoyl-OPC8-CoA  (cytosol)
   Genes: NZ_CP035385_1_3338516_3336381 or NZ_CP035385_1_4609742_4611928

36. rxn07683, EC 4.2.1.17
   3-Hydroxy-OPC6-CoA ⇌ H2O + trans-2-Enoyl-OPC6-CoA  (cytosol)
   Genes: NZ_CP035385_1_3338516_3336381 or NZ_CP035385_1_4609742_4611928

37. rxn07687, EC 4.2.1.17
   3-Hydroxy-OPC4-CoA ⇌ H2O + trans-2-Enoyl-OPC4-CoA  (cytosol)
   Genes: NZ_CP035385_1_3338516_3336381 or NZ_CP035385_1_4609742_4611928

38. 3-hydroxy-5-methylhex-4-enoyl-CoA hydro-lyase, EC 4.2.1.17
   H2O + (2E)-5-Methylhexa-2,4-dienoyl-CoA ⇌ 3-Hydroxy-5-methylhex-4-enoyl-CoA  (cytosol)
   Genes: NZ_CP035385_1_3338516_3336381 or NZ_CP035385_1_4609742_4611928

39. 3-hydroxyacyl-CoA dehydratase (3-hydroxyoctadecanoyl-CoA), EC 4.2.1.17
   (S)-3-Hydroxyoctadecanoyl-CoA ⇌ H2O + (2E)-Octadecenoyl-CoA  (cytosol)
   Genes: NZ_CP035385_1_3338516_3336381 or NZ_CP035385_1_4609742_4611928

40. 3-ketoacyl-CoA thiolase, EC 2.3.1.16
   CoA + 3-Oxostearoyl-CoA → H+ + Acetyl-CoA + Palmitoyl-CoA  (cytosol)
   Genes: NZ_CP035385_1_2227437_2228636 or NZ_CP035385_1_3798799_3797633

41. acyl-CoA oxidase (hexadecanoyl-CoA), peroxisomal, EC 1.3.3.6
   O2 + Palmitoyl-CoA → H2O2 + (2E)-Hexadecenoyl-CoA  (cytosol)

42. acyl-CoA oxidase (octadecanoyl-CoA), peroxisomal, EC 1.3.3.6
   H+ + O2 + strcoa → H2O2 + (2E)-Octadecenoyl-CoA  (cytosol)

43. acyl-CoA oxidase, EC 1.3.3.6
   O2 + Myristoyl-CoA → H2O2 + (2E)-Tetradecenoyl-CoA  (cytosol)

44. acyl-CoA oxidase (dodecanoyl-CoA), peroxisomal, EC 1.3.3.6
   O2 + Lauroyl-CoA → H2O2 + (2E)-Dodecenoyl-CoA  (cytosol)

45. acyl-CoA oxidase (decanoyl-CoA), peroxisomal, EC 1.3.3.6
   O2 + Decanoyl-CoA → H2O2 + (2E)-Decenoyl-CoA  (cytosol)

46. Enoyl-CoA hydratase, EC 4.2.1.17
   H2O + H+ + Methacrylyl-CoA ⇌ 3-Hydroxyisobutyryl-CoA  (cytosol)
   Genes: NZ_CP035385_1_3338516_3336381 or NZ_CP035385_1_4609742_4611928

Subsystem: (4Z,7Z,10Z,13Z,16Z)-docosapentaenoate biosynthesis (6-desaturase)